Lipopolysaccharide Biosynthesis (SMP0402304)

Organism: Buchnera aphidicola str. 5A (Acyrthosiphon pisum)
Category: Metabolite Pathway / Metabolic
Propagated by homology from SMP0000851

Description
E. coli lipid A is synthesized on the cytoplasmic surface of the inner membrane. Starting with either the fructose 6-phosphate produced by glycolysis and pyruvate dehydrogenase or obtained from the interaction with D-fructose interacting with a mannose PTS permease. Fructose 6-phosphate interacts with L-glutamine through a D-fructose-6-phosphate aminotransferase resulting into a L-glutamic acid and a glucosamine 6-phosphate. The latter compound is isomerized through a phosphoglucosamine mutase resulting a glucosamine 1-phosphate. This compound is acetylated, interacting with acetyl-CoA through a bifunctional protein glmU resulting in a Coenzyme A, hydrogen ion and N-acetyl-glucosamine 1-phosphate. The latter interacts with UTP and hydrogen ion through the bifunctional protein glmU resulting in a pyrophosphate and a UDP-N-acetylglucosamine. UDP-N-acetylglucosamine iinteracts with (3R)-3-hydroxymyristoyl-[acp] through an UDP-N-acetylglucosamine acyltransferase resulting in a holo-[acp] and a UDP-3-O[(3R)-3-hydroxymyristoyl]-N-acetyl-alpha-D-glucosamine. The latter continues and reacts with water through UDP-3-O-acyl-N-acetylglucosamine deacetylase resulting in an acetic acid and UDP-3-O-(3-hydroxymyristoyl)-α-D-glucosamine. The latter compound interacts with (3R)-3-hydroxymyristoyl-[acp] through UDP-3-O-(R-3-hydroxymyristoyl)-glucosamine N-acyltransferase releasing a hydrogen ion, a holo-acp and UDP-2-N,3-O-bis[(3R)-3-hydroxytetradecanoyl]-α-D-glucosamine. The latter compound is hydrolase by interacting with water and a UDP-2,3-diacylglucosamine hydrolase resulting in UMP, hydrogen ion and 2,3-bis[(3R)-3-hydroxymyristoyl]-α-D-glucosaminyl 1-phosphate. The latter interacts with a UDP-2-N,3-O-bis[(3R)-3-hydroxytetradecanoyl]-α-D-glucosamine through a lipid A disaccharide synthase resulting in a release of UDP, hydrogen ion and a lipid A disaccharide. The lipid A disaccharide is phosphorylated by an ATP mediated tetraacyldisaccharide 4'-kinase resulting in the release of hydrogen ion and lipid IVA. A D-ribulose 5-phosphate is isomerized with D-arabinose 5-phosphate isomerase 2 resulting in a D-arabinose 5-phosphate. D-arabinose 5-phosphate interacts with water and phosphoenolpyruvic acid through a 3-deoxy-D-manno-octulosonate 8-phosphate synthase resulting in the release of phosphate and 3-deoxy-D-manno-octulosonate 8-phosphate. This compound interacts with water through a 3-deoxy-D-manno-octulosonate 8-phosphate phosphatase thus releasing a phosphate and a 3-deoxy-D-manno-octulosonate. The latter compound interacts with CTP through a 3-deoxy-D-manno-octulosonate cytidylyltransferase resulting in a pyrophosphate and CMP-3-deoxy-α-D-manno-octulosonate. CMP-3-deoxy-α-D-manno-octulosonate and lipid IVA interact with each other through a KDO transferase resulting in CMP, hydrogen ion and alpha-Kdo-(2-->6)-lipid IVA. The latter compound reacts with CMP-3-deoxy-α-D-manno-octulosonate through a KDO transferase resulting in a CMP, hydrogen ion, and a a-Kdo-(2->4)-a-Kdo-(2->6)-lipid IVA. The latter compound can either react with a palmitoleoyl-acp through a palmitoleoyl acyltransferase resulting in the release of a holo-acyl carriere protein and a Kdo2-palmitoleoyl-lipid IVa which in turn reacts with a myristoyl-acp through a myristoyl-acp dependent acyltransferase resulting in a release of a holo-acp and a Kdo2-lipid A, cold adapted, or it can interact with a dodecanoyl-[acp] lauroyl acyltransferase resulting in a holo-[acp] and a (KDO)2-(lauroyl)-lipid IVA. The latter compound reacts with a myristoyl-[acp] through a myristoyl-acyl carrier protein (ACP)-dependent acyltransferase resulting in a holo-[acp], (KDO)2-lipid A. The latter compound reacts with ADP-L-glycero-beta-D-manno-heptose through ADP-heptose:LPS heptosyltransferase I resulting hydrogen ion, ADP, heptosyl-KDO2-lipid A. The latter compound interacts with ADP-L-glycero-beta-D-manno-heptose through ADP-heptose:LPS heptosyltransferase II resulting in ADP, hydrogen ion and (heptosyl)2-Kdo2-lipid A. The latter compound UDP-glucose interacts with (heptosyl)2-Kdo2-lipid A resulting in UDP, hydrogen ion and glucosyl-(heptosyl)2-Kdo2-lipid A. Glucosyl-(heptosyl)2-Kdo2-lipid A (Escherichia coli) is phosphorylated through an ATP-mediated lipopolysaccharide core heptose (I) kinase resulting in ADP, hydrogen ion and glucosyl-(heptosyl)2-Kdo2-lipid A-phosphate. The latter compound interacts with ADP-L-glycero-beta-D-manno-heptose through a lipopolysaccharide core heptosyl transferase III resulting in ADP, hydrogen ion, and glucosyl-(heptosyl)3-Kdo2-lipid A-phosphate. The latter compound is phosphorylated through an ATP-driven lipopolysaccharide core heptose (II) kinase resulting in ADP, hydrogen ion and glucosyl-(heptosyl)3-Kdo2-lipid A-bisphosphate. The latter compound interacts with UDP-alpha-D-galactose through a UDP-D-galactose:(glucosyl)lipopolysaccharide-1,6-D-galactosyltransferase resulting in a UDP, a hydrogen ion and a galactosyl-glucosyl-(heptosyl)3-Kdo2-lipid A-bisphosphate. The latter compound interacts with UDP-glucose through a (glucosyl)LPS α-1,3-glucosyltransferase resulting in a hydrogen ion, a UDP and galactosyl-(glucosyl)2-(heptosyl)3-Kdo2-lipid A-bisphosphate. This compound then interacts with UDP-glucose through a UDP-glucose:(glucosyl)LPS α-1,2-glucosyltransferase resulting in UDP, a hydrogen ion and galactosyl-(glucosyl)3-(heptosyl)3-Kdo2-lipid A-bisphosphate. This compound then interacts with ADP-L-glycero-beta-D-manno-heptose through a lipopolysaccharide core biosynthesis; heptosyl transferase IV; probably hexose transferase resulting in a Lipid A-core. A lipid A-core is then exported into the periplasmic space by a lipopolysaccharide ABC transporter. The lipid A-core is then flipped to the outer surface of the inner membrane by the ATP-binding cassette (ABC) transporter, MsbA. An additional integral membrane protein, YhjD, has recently been implicated in LPS export across the IM. The smallest LPS derivative that supports viability in E. coli is lipid IVA. However, it requires mutations in either MsbA or YhjD, to suppress the normally lethal consequence of an incomplete lipid A . Recent studies with deletion mutants implicate the periplasmic protein LptA, the cytosolic protein LptB, and the IM proteins LptC, LptF, and LptG in the subsequent transport of nascent LPS to the outer membrane (OM), where the LptD/LptE complex flips LPS to the outer surface.